Cardiolipin Biosynthesis CL(i-16:0/17:0/20:0/23:0) (PW239618)

Organism: Homo sapiens
Category: Metabolic

Description
Cardiolipin (CL) is an important component of the inner mitochondrial membrane where it constitutes about 20% of the total lipid composition. It is essential for the optimal function of numerous enzymes that are involved in mitochondrial energy metabolism (Wikipedia). Cardiolipin biosynthesis occurs mainly in the mitochondria, but there also exists an alternative synthesis route for CDP-diacylglycerol that takes place in the endoplasmic reticulum. This second route may supplement this pathway. All membrane-localized enzymes are coloured dark green in the image. First, dihydroxyacetone phosphate (or glycerone phosphate) from glycolysis is used by the cytosolic enzyme glycerol-3-phosphate dehydrogenase [NAD(+)] to synthesize sn-glycerol 3-phosphate. Second, the mitochondrial outer membrane enzyme glycerol-3-phosphate acyltransferase esterifies an acyl-group to the sn-1 position of sn-glycerol 3-phosphate to form 1-acyl-sn-glycerol 3-phosphate (lysophosphatidic acid or LPA). Third, the enzyme 1-acyl-sn-glycerol-3-phosphate acyltransferase converts LPA into phosphatidic acid (PA or 1,2-diacyl-sn-glycerol 3-phosphate) by esterifying an acyl-group to the sn-2 position of the glycerol backbone. PA is then transferred to the inner mitochondrial membrane to continue cardiolipin synthesis. Fourth, magnesium-dependent phosphatidate cytidylyltransferase catalyzes the conversion of PA into CDP-diacylglycerol. Fifth, CDP-diacylglycerol--glycerol-3-phosphate 3-phosphatidyltransferase synthesizes phosphatidylglycerophosphate (PGP). Sixth, phosphatidylglycerophosphatase and protein-tyrosine phosphatase dephosphorylates PGP to form phosphatidylglycerol (PG). Last, cardiolipin synthase catalyzes the synthesis of cardiolipin by transferring a phosphatidyl group from a second CDP-diacylglycerol to PG. It requires a divalent metal cation cofactor.

Proteins
Glycerol-3-phosphate dehydrogenase [NAD(+)], cytoplasmic (GPD1, P21695); 1-Acyl-sn-glycerol-3-phosphate acyltransferase epsilon (AGPAT5, Q9NUQ2); Phosphatidate cytidylyltransferase 2 (CDS2, O95674); CDP-diacylglycerol--glycerol-3-phosphate 3-phosphatidyltransferase, mitochondrial (PGS1, Q32NB8); Phosphatidylglycerophosphatase and protein-tyrosine phosphatase 1 (PTPMT1, Q8WUK0); Cardiolipin synthase (CRLS1, Q9UJA2); Glycerol-3-phosphate acyltransferase

Genes in the diagram
GPAM

Metabolites
Coenzyme A; Cytidine monophosphate; Cytidine triphosphate; Dihydroxyacetone phosphate; Glycerol 3-phosphate; Heptadecanoyl-CoA; Hydrogen Ion; Isohexadecanoyl-CoA; NAD; NADH; PG(16:0/16:0); Phosphate; Pyrophosphate; Water

Reactions among these elements
1. Dihydroxyacetone phosphate + NADH => Glycerol 3-phosphate + NAD; catalyst: Glycerol-3-phosphate dehydrogenase [NAD(+)], cytoplasmic (GPD1)

References
PMID 16678169, PMID 21173190, PMID 22409430, PMID 16460752